Path2Models BMID000000141618: Glycine, serine and threonine metabolism
Organism: Nocardioides sp. (strain BAA-499 / JS614)
37 reactions and 74 genes.
The model assigns no subsystems; reactions are grouped by the KEGG pathway of their KEGG reaction, so a group may be only a fragment of its pathway. Arrows are two-way because the pipeline did not curate directions.

- H2O + L-cystathionine dizwitterion ⇌ homocysteine zwitterion + L-serine in the intracellular. L-serine hydro-lyase (adding homocysteine; L-cystathionine-forming) (EC 4.2.1.22), encoded by Noca_0939 or MetaCyc_GH4V_958_MONOMER.
- homocysteine zwitterion + betaine ⇌ N,N-dimethylglycine zwitterion + L-methionine zwitterion in the intracellular. Trimethylaminoacetate:L-homosysteine S-methyltransferase (EC 2.1.1.5), encoded by Noca_2631 or Noca_4810.
- L-serine + glyoxylate ⇌ glycine + 3-hydroxypyruvate in the intracellular. L-Serine:glyoxylate aminotransferase (EC 2.6.1.45), encoded by Noca_3274 or Noca_2352.
- glycine + acetaldehyde ⇌ L-allothreonine zwitterion in the intracellular. L-Allothreonine acetaldehyde-lyase (EC 4.1.2.48, 4.1.2.49, 4.1.2.5), encoded by Noca_3094.
- (6R)-5,10-methylenetetrahydrofolate + H2O + glycine ⇌ L-serine + (6S)-5,6,7,8-tetrahydrofolate in the intracellular. 5,10-Methylenetetrahydrofolate:glycine hydroxymethyltransferase (EC 2.1.2.1), encoded by Noca_2352 or Noca_2307 or MetaCyc_GH4V_2387_MONOMER.
- pyruvate + L-serine ⇌ L-alanine zwitterion + 3-hydroxypyruvate in the intracellular. L-Serine:pyruvate aminotransferase (EC 2.6.1.51), encoded by Noca_3274.
- H2O + O-phospho-L-serine ⇌ L-serine + phosphate in the intracellular. O-phospho-L-serine phosphohydrolase (EC 3.1.3.2, 3.1.3.26, 3.1.3.3, 3.1.3.8), encoded by Noca_2574 or MetaCyc_GH4V_2617_MONOMER.
- NH4(+) + pyruvate ⇌ L-serine in the intracellular. L-serine ammonia-lyase (EC 4.2.1.13, 4.3.1.15, 4.3.1.17, 4.3.1.19), encoded by Noca_0979.
- H2O + D-glyceraldehyde 3-phosphate + L-tryptophan zwitterion ⇌ L-serine + (1S,2R)-1-C-(indol-3-yl)glycerol 3-phosphate(2-) in the intracellular. L-serine hydro-lyase [adding 1-C-(indol-3-yl)glycerol 3-phosphate; L-tryptophan and glyceraldehyde-3-phosphate-forming] (EC 4.2.1.20), encoded by Noca_3025 or Noca_3026 or Noca_3949 or MetaCyc_GH4V_3070_MONOMER or MetaCyc_GH4V_3071_MONOMER or MetaCyc_GH4V_3998_MONOMER.
- H2O + L-cysteine zwitterion ⇌ H(+) + L-serine + hydrogen sulfide in the intracellular. L-serine hydro-lyase (adding hydrogen sulfide, L-cysteine-forming) (EC 4.2.1.22, 4.4.1.1), encoded by Noca_0939.
- NH4(+) + dihydrolipoylprotein + (6R)-5,10-methylenetetrahydrofolate ⇌ (6S)-5,6,7,8-tetrahydrofolate + S(8)-aminomethyldihydrolipoylprotein in the intracellular. S-aminomethyldihydrolipoylprotein:(6S)-tetrahydrofolate aminomethyltransferase (ammonia-forming) (EC 2.1.2.10), encoded by Noca_2307 or Noca_2352.
- CO(2) + S(8)-aminomethyldihydrolipoylprotein ⇌ glycine + lipoylprotein in the intracellular. glycine:lipoylprotein oxidoreductase (decarboxylating and acceptor-aminomethylating) (EC 1.4.4.2), encoded by Noca_2709.
- glycine + acetaldehyde ⇌ L-threonine zwitterion in the intracellular. L-threonine acetaldehyde-lyase (glycine-forming) (EC 4.1.2.48, 4.1.2.5), encoded by Noca_3094 or MetaCyc_GH4V_3139_MONOMER.
- NH4(+) + 2-oxobutanoate ⇌ L-threonine zwitterion in the intracellular. L-threonine ammonia-lyase (2-oxobutanoate-forming) (EC 4.3.1.19), encoded by Noca_0979 or MetaCyc_GH4V_998_MONOMER.
- O-phosphonato-L-homoserine(2-) + H2O ⇌ L-threonine zwitterion + phosphate in the intracellular. O-phospho-L-homoserine phosphate-lyase (adding water;L-threonine-forming) (EC 4.2.3.1, 4.2.99.2), encoded by Noca_1745 or Noca_3987 or MetaCyc_GH4V_1772_MONOMER or MetaCyc_GH4V_4036_MONOMER.
- 2 H(+) + NADH(2-) + L-2-amino-3-oxobutanoate ⇌ L-threonine zwitterion + NAD(+) in the intracellular. L-threonine:NAD+ oxidoreductase (EC 1.1.1.103), encoded by Noca_3757 or MetaCyc_GH4V_3806_MONOMER.
- H2O + betaine aldehyde + NAD(+) ⇌ 2 H(+) + NADH(2-) + betaine in the intracellular. p-cumic alcohol:NAD+ oxidoreductase (EC 1.2.1.3, 1.2.1.8), encoded by Noca_1115 or Noca_2160 or Noca_2586 or Noca_3222 or MetaCyc_GH4V_1134_MONOMER or MetaCyc_GH4V_2195_MONOMER or MetaCyc_GH4V_2629_MONOMER.
- H2O + betaine aldehyde + NADP(+) ⇌ 2 H(+) + betaine + NADPH in the intracellular. p-Cumic alcohol:NADP+ oxidoreductase (EC 1.2.1.8), encoded by Noca_1115 or Noca_2160 or Noca_2586 or Noca_3222.
- H(+) + NADH(2-) + 3-phospho-hydroxypyruvate ⇌ 3-phospho-D-glycerate + NAD(+) in the intracellular. 3-Phospho-D-glycerate:NAD+ 2-oxidoreductase (EC 1.1.1.95), encoded by Noca_3385 or Noca_3951 or MetaCyc_GH4V_4000_MONOMER or MetaCyc_GH4V_3432_MONOMER.
- 3-phospho-D-glycerate ⇌ 2-phospho-D-glycerate in the intracellular. 2-Phospho-D-glycerate 2,3-phosphomutase (EC 5.4.2.1, 5.4.2.4), encoded by Noca_1462 or Noca_1822 or Noca_2015 or Noca_4043 or MetaCyc_GH4V_511_MONOMER or MetaCyc_GH4V_1486_MONOMER or MetaCyc_GH4V_1849_MONOMER or MetaCyc_GH4V_2049_MONOMER or MetaCyc_GH4V_2616_MONOMER or MetaCyc_GH4V_2669_MONOMER or MetaCyc_GH4V_4615_MONOMER or MetaCyc_GH4V_4093_MONOMER.
- H(+) + 3-phospho-D-glycerate + ADP ⇌ D-glycerate + ATP in the intracellular. ATP:(R)-glycerate 3-phosphotransferase (EC 2.7.1.31), encoded by Noca_1163 or Noca_3147 or MetaCyc_GH4V_1182_MONOMER or MetaCyc_GH4V_3192_MONOMER.
- H(+) + NADH(2-) + L-aspartate 4-semialdehyde ⇌ L-homoserine zwitterion + NAD(+) in the intracellular. L-Homoserine:NAD+ oxidoreductase (EC 1.1.1.3), encoded by Noca_1744.
- H(+) + O-phosphonato-L-homoserine(2-) + ADP ⇌ ATP + L-homoserine zwitterion in the intracellular. ATP:L-homoserine O-phosphotransferase (EC 2.7.1.39), encoded by Noca_1746 or MetaCyc_GH4V_1773_MONOMER.
- H(+) + L-aspartate 4-semialdehyde + NADPH ⇌ L-homoserine zwitterion + NADP(+) in the intracellular. L-homoserine:NADP+ oxidoreductase (EC 1.1.1.3), encoded by Noca_1744 or MetaCyc_GH4V_1771_MONOMER.
- H(+) + 4-phosphonato-L-aspartic acid(2-) + NADPH ⇌ L-aspartate 4-semialdehyde + NADP(+) + phosphate in the intracellular. L-Aspartate-4-semialdehyde:NADP+ oxidoreductase (phosphorylating) (EC 1.2.1.11), encoded by Noca_0322 or MetaCyc_GH4V_331_MONOMER.
- H(+) + betaine aldehyde + NADPH ⇌ NADP(+) + choline in the intracellular. R08558 (EC 1.1.1.-, 1.1.1.1), encoded by Noca_4005.
- choline + an oxidized electron acceptor ⇌ AH2 + betaine aldehyde in the intracellular. choline:acceptor 1-oxidoreductase (EC 1.1.99.1), encoded by Noca_4005.
- H(+) + NADH(2-) + betaine aldehyde ⇌ NAD(+) + choline in the intracellular. R08557 (EC 1.1.1.-, 1.1.1.1, 1.1.99.1), encoded by Noca_4005.
- H(+) + NADH(2-) + lipoylprotein ⇌ dihydrolipoylprotein + NAD(+) in the intracellular. dihydrolipoylprotein:NAD+ oxidoreductase (EC 1.8.1.4), encoded by Noca_2304 or Noca_3517 or Noca_3518.
- H2O + glycine + dioxygen ⇌ NH4(+) + hydrogen peroxide + glyoxylate in the intracellular. glycine:oxygen oxidoreductase (deaminating) (EC 1.4.3.19, 1.4.3.3), encoded by Noca_1780 or Noca_3274 or MetaCyc_GH4V_3452_MONOMER.
- 2-oxoglutarate + glycine ⇌ glyoxylate + L-glutamate in the intracellular. Glycine:2-oxoglutarate aminotransferase (EC 2.6.1.4, 2.6.1.44), encoded by Noca_3274 or Noca_1780.
- 2-oxoglutarate + O-phospho-L-serine ⇌ 3-phospho-hydroxypyruvate + L-glutamate in the intracellular. 3-Phosphoserine:2-oxoglutarate aminotransferase (EC 2.6.1.52), encoded by Noca_0730 or MetaCyc_GH4V_745_MONOMER.
- H2O + 2 ferricytochrome c + glycine ⇌ 2 H(+) + NH4(+) + 2 ferrocytochrome c + glyoxylate in the intracellular. Glycine:ferricytochrome-c oxidoreductase (deaminating) (EC 1.4.2.1), encoded by Noca_1780 or Noca_3274.
- NH4(+) + hydrogen peroxide + methylglyoxal ⇌ ammonioacetone + H2O + dioxygen in the intracellular. aminoacetone:oxygen oxidoreductase(deaminating) (EC 1.4.3.21, 1.4.3.4), encoded by Noca_4000.
- H2O + L-cystathionine dizwitterion ⇌ NH4(+) + 2-oxobutanoate + L-cysteine zwitterion in the intracellular. L-cystathionine cysteine-lyase (deaminating; 2-oxobutanoate-forming) (EC 4.4.1.1), encoded by MetaCyc_GH4V_995_MONOMER.
- H(+) + CoA + L-2-amino-3-oxobutanoate ⇌ acetyl-CoA(4-) + glycine in the intracellular. Acetyl-CoA:glycine C-acetyltransferase (EC 2.3.1.29, 2.3.1.37), encoded by Noca_3756 or MetaCyc_GH4V_3805_MONOMER.
- ATP + L-aspartate(1-) ⇌ 4-phosphonato-L-aspartic acid(2-) + ADP in the intracellular. ATP:L-aspartate 4-phosphotransferase (EC 2.7.2.4), encoded by Noca_0321 or MetaCyc_GH4V_330_MONOMER.

Genes: Noca_1462, Noca_1822, Noca_2015, Noca_4043, MetaCyc_GH4V_511_MONOMER, MetaCyc_GH4V_1486_MONOMER, MetaCyc_GH4V_1849_MONOMER, MetaCyc_GH4V_2049_MONOMER, MetaCyc_GH4V_2616_MONOMER, MetaCyc_GH4V_2669_MONOMER, MetaCyc_GH4V_4615_MONOMER, MetaCyc_GH4V_4093_MONOMER, Noca_4005, Noca_1115, Noca_2160, Noca_2586, Noca_3222, MetaCyc_GH4V_1134_MONOMER, MetaCyc_GH4V_2195_MONOMER, MetaCyc_GH4V_2629_MONOMER, Noca_1163, Noca_3147, MetaCyc_GH4V_1182_MONOMER, MetaCyc_GH4V_3192_MONOMER, Noca_3274, Noca_2352, Noca_3385, Noca_3951, MetaCyc_GH4V_4000_MONOMER, MetaCyc_GH4V_3432_MONOMER, Noca_0939, MetaCyc_GH4V_958_MONOMER, Noca_3094, Noca_0321, MetaCyc_GH4V_330_MONOMER, Noca_0730, MetaCyc_GH4V_745_MONOMER, Noca_2574, MetaCyc_GH4V_2617_MONOMER, Noca_2307, MetaCyc_GH4V_2387_MONOMER, Noca_0979, MetaCyc_GH4V_998_MONOMER, MetaCyc_GH4V_3139_MONOMER, Noca_1780, MetaCyc_GH4V_3452_MONOMER, Noca_1745, Noca_3987, MetaCyc_GH4V_1772_MONOMER, MetaCyc_GH4V_4036_MONOMER, Noca_3757, MetaCyc_GH4V_3806_MONOMER, Noca_3756, MetaCyc_GH4V_3805_MONOMER, Noca_0322, MetaCyc_GH4V_331_MONOMER, Noca_1746, MetaCyc_GH4V_1773_MONOMER, Noca_2709, Noca_1744, MetaCyc_GH4V_1771_MONOMER, Noca_4000, Noca_2304, Noca_3517, Noca_3518, Noca_3025, Noca_3026, Noca_3949, MetaCyc_GH4V_3070_MONOMER, MetaCyc_GH4V_3071_MONOMER, MetaCyc_GH4V_3998_MONOMER, Noca_2631, Noca_4810, MetaCyc_GH4V_995_MONOMER